AGORA 1.03 Listeria monocytogenes FSL R2-561: Vitamin B12 metabolism
Organism: Listeria monocytogenes FSL R2-561
35 reactions and 22 genes.

reaction | equation | compartment | EC | gene rule | PMID
Cobinamide adenyltransferase | ATP + Cobinamide + proton <-> Adenosyl cobinamide + triphosphate(5-) | cytosol | 2.5.1.17 | 393126.8.peg.1222 or 393126.8.peg.1176 | -
Adenosyl cobinamide kinase | Adenosyl cobinamide + ATP -> Adenosyl cobinamide phosphate + ADP + proton | cytosol | 2.7.1.156 | 393126.8.peg.1159 | -
Adenosyl cobinamide phosphate guanyltransferase | Adenosyl cobinamide phosphate + GTP + proton -> Adenosine-GDP-cobinamide + Diphosphate | cytosol | 2.7.7.62 | 393126.8.peg.1159 | -
Adenosylcobalamin 5-phosphate synthase | Adenosine-GDP-cobinamide + N1-(alpha-D-ribosyl)-5,6-dimethylbenzimidazole -> Adenosylcobalamin + GMP + proton | cytosol | 2.7.8.26 | 393126.8.peg.1160 | -
cob(I)alamin adenosyltransferase | ATP + Cob(I)alamin + proton <-> Adenosylcobalamin + triphosphate(5-) | cytosol | 2.5.1.17 | 393126.8.peg.1222 or 393126.8.peg.1176 | -
Adenosyl cobinamide kinase (GTP) | Adenosyl cobinamide + GTP -> Adenosyl cobinamide phosphate + GDP + proton | cytosol | - | 393126.8.peg.1159 | -
NADH cobIIalamin oxidoreductase | 2 Cob(I)alamin + proton + Nicotinamide adenine dinucleotide <-> 2 Cob(II)alamin + Nicotinamide adenine dinucleotide - reduced | cytosol | - | 393126.8.peg.1154 | -
Oxygen Independent coproporphyrinogen-III oxidase | 2 S-Adenosyl-L-methionine + Coproporphyrinogen III -> 2 carbon dioxide + 2 5-Deoxyadenosine + 2 L-methionine + Protoporphyrinogen IX | cytosol | 1.3.98.3, 1.3.99.22 | - | -
protoporphyrinogen oxidase (anaerobic) | 3 Fumarate + Protoporphyrinogen IX -> Protoporphyrin + 3 Succinate | cytosol | 1.3.3.4 | - | -
cob(I)yrinic acid a,c-diamide adenosyltransferase | ATP + Cob(I)yrinate a,c diamide + proton -> Adenosyl cobyrinate diamide + triphosphate(5-) | cytosol | 2.5.1.17 | 393126.8.peg.1222 or 393126.8.peg.1176 | -
adenosylcobyric acid synthase (glutamine-hydrolysing) | Adenosyl cobyrinate diamide + 4 ATP + 4 L-glutamine + 4 Water -> adenosyl-cobyric acid + 4 ADP + 4 L-glutamate(1-) + 4 proton + 4 hydrogenphosphate | cytosol | 6.3.5.10 | 393126.8.peg.1221 | -
adenosylcobinamide-phosphate synthase | adenosyl-cobyric acid + 1-Aminopropan-2-ol + ATP -> Adenosyl cobinamide + ADP + proton + hydrogenphosphate | cytosol | 6.3.1.10 | 393126.8.peg.1205 | -
adenosylcobinamide-phosphate synthase | adenosyl-cobyric acid + D-1-Aminopropan-2-ol O-phosphate + ATP -> Adenosyl cobinamide phosphate + ADP + proton + hydrogenphosphate | cytosol | 6.3.1.10 | 393126.8.peg.1205 | -
L threonine kinase | ATP + L-threonine -> ADP + proton + L-Threonine O-3-phosphate | cytosol | 2.7.1.177 | 393126.8.peg.1182 | -
threonine-phosphate decarboxylase | proton + L-Threonine O-3-phosphate -> D-1-Aminopropan-2-ol O-phosphate + carbon dioxide | cytosol | - | 393126.8.peg.1181 | -
precorrin-3B C17-methyltransferase | S-Adenosyl-L-methionine + Precorrin 3B -> S-Adenosyl-L-homocysteine + 3 proton + Precorrin 4 | cytosol | 2.1.1.131 | 393126.8.peg.1212 | -
precorrin-4 C11-methyltransferase | S-Adenosyl-L-methionine + Precorrin 4 -> S-Adenosyl-L-homocysteine + proton + Precorrin 5 | cytosol | 2.1.1.133 | 393126.8.peg.1210 | -
precorrin-6A reductase | proton + Nicotinamide adenine dinucleotide phosphate - reduced + Precorrin 6A -> Nicotinamide adenine dinucleotide phosphate + Precorrin 6B | cytosol | 1.3.1.54 | 393126.8.peg.1213 | -
precorrin-6Y C5,15-methyltransferase (decarboxylating) | 2 S-Adenosyl-L-methionine + Precorrin 6B -> 2 S-Adenosyl-L-homocysteine + carbon dioxide + 2 proton + Precorrin 8 | cytosol | 2.1.1.132 | 393126.8.peg.1208 or 393126.8.peg.1209 | -
precorrin-8X methylmutase | proton + Precorrin 8 -> Hydrogenobyrinate | cytosol | 5.4.99.61 | 393126.8.peg.1206 | -
Hydrogenobyrinate  <=> Hydrogenobyrinate a,c diamide | 2 ATP + 2 L-glutamine + Water + Hydrogenobyrinate -> 2 ADP + 2 L-glutamate(1-) + proton + Hydrogenobyrinate a,c diamide + Diphosphate | cytosol | - | 393126.8.peg.1204 | -
alpha-ribazole 5-phosphate phosphatase | N1-(5-Phospho-alpha-D-ribosyl)-5,6-dimethylbenzimidazole + Water -> hydrogenphosphate + N1-(alpha-D-ribosyl)-5,6-dimethylbenzimidazole | cytosol | 3.1.3.73 | 393126.8.peg.1161 | -
uroporphyrinogen methyltransferase | 2 S-Adenosyl-L-methionine + Uroporphyrinogen III -> 2 S-Adenosyl-L-homocysteine + dihydrosirohydrochlorin + proton | cytosol | 2.1.1.107 | 393126.8.peg.1214 | -
precorrin-2 C20-methyltransferase | S-Adenosyl-L-methionine + dihydrosirohydrochlorin -> S-Adenosyl-L-homocysteine + proton + Precorrin 3 A | cytosol | 2.1.1.130 | 393126.8.peg.1216 | -
sirohydrochlorin dehydrogenase (NAD) | dihydrosirohydrochlorin + Nicotinamide adenine dinucleotide -> proton + Nicotinamide adenine dinucleotide - reduced + sirohydrochlorin | cytosol | 1.3.1.76 | 393126.8.peg.1214 or 393126.8.peg.1153 | -
sirohydrochlorin cobaltochelatase, irreversible | Co2+ + sirohydrochlorin -> cobalt-precorrin 2 + proton | cytosol | - | 393126.8.peg.1215 | -
precorrin-2 C20-methyltransferase | S-Adenosyl-L-methionine + cobalt-precorrin 2 -> S-Adenosyl-L-homocysteine + cobalt-precorrin 3 + proton | cytosol | 2.1.1.151 | 393126.8.peg.1216 | -
precorrin-3B C17-methyltransferase | S-Adenosyl-L-methionine + cobalt-precorrin 3 -> S-Adenosyl-L-homocysteine + cobalt-precorrin 4 | cytosol | 2.1.1.131 | 393126.8.peg.1212 | -
precorrin-4 C11-methyltransferase | S-Adenosyl-L-methionine + cobalt-precorrin 4 -> S-Adenosyl-L-homocysteine + cobalt-precorrin 5 + proton | cytosol | 2.1.1.133 | 393126.8.peg.1210 | -
precorrin-5 C1-methyltransferase | S-Adenosyl-L-methionine + cobalt-precorrin 5 + Water -> acetaldehyde + S-Adenosyl-L-homocysteine + cobalt-precorrin 6 + proton | cytosol | 2.1.1.- | 393126.8.peg.1211 | -
precorrin-6A reductase | cobalt-precorrin 6 + proton + Nicotinamide adenine dinucleotide phosphate - reduced -> cobalt-dihydro-precorrin 6 + Nicotinamide adenine dinucleotide phosphate | cytosol | 1.3.1.54 | 393126.8.peg.1213 | -
precorrin-6Y C5,15-methyltransferase (decarboxylating) | 2 S-Adenosyl-L-methionine + cobalt-dihydro-precorrin 6 -> 2 S-Adenosyl-L-homocysteine + carbon dioxide + cobalt-precorrin 8 + proton | cytosol | 2.1.1.132 | 393126.8.peg.1209 | -
precorrin-8X methylmutase | cobalt-precorrin 8 <-> Cobyrinate | cytosol | 5.4.99.60 | 393126.8.peg.1206 | -
Cob(II)yrinate a,c-diamide synthase (glutamine-hydrolysing) | 2 ATP + Cobyrinate + 2 L-glutamine + Water -> 2 ADP + Cob(II)yrinate a,c diamide + 2 L-glutamate(1-) + proton + Diphosphate | cytosol | - | 393126.8.peg.1204 | -
sirohydrochlorin ferrochelatase | Fe2+ + sirohydrochlorin -> 3 proton + Siroheme | cytosol | 4.99.1.4 | - | -

Genes: 393126.8.peg.1159, 393126.8.peg.1205, 393126.8.peg.1221, 393126.8.peg.1160, 393126.8.peg.1222, 393126.8.peg.1176, 393126.8.peg.1154, 393126.8.peg.1216, 393126.8.peg.1212, 393126.8.peg.1210, 393126.8.peg.1211, 393126.8.peg.1209, 393126.8.peg.1213, 393126.8.peg.1206, 393126.8.peg.1204, 393126.8.peg.1182, 393126.8.peg.1208, 393126.8.peg.1161, 393126.8.peg.1215, 393126.8.peg.1214, 393126.8.peg.1153, 393126.8.peg.1181